Reactions with no subsystem in Saccharomyces cerevisiae S288C
Subsystem of iMM904 (bheavner/yeast_models), a genome-scale metabolic model of Saccharomyces cerevisiae S288C. It holds 1 reaction.

reaction | equation | compartment | EC | gene rule | PMID
biomass_published | 1.1348 1 3 beta D Glucan [cytosol] + 0.4588 L Alanine [cytosol] + 0.046 AMP [cytosol] + 0.1607 L Arginine [cytosol] + 0.1017 L Asparagine [cytosol] + 0.2975 L Aspartate [cytosol] + 59.276 ATP [cytosol] + 1e-06 cAMP [cytosol] + 1e-06 Chitin monomer [cytosol] + 0.0447 CMP [cytosol] + 1e-06 CoA [cytosol] + 0.0066 L Cysteine [cytosol] + 0.0036 dAMP [cytosol] + 0.0024 dCMP [cytosol] + 0.0024 dGMP [cytosol] + 0.0036 dTMP [cytosol] + 0.0007 Ergosterol [cytosol] + 1e-06 FAD [cytosol] + 0.1054 L Glutamine [cytosol] + 0.3018 L Glutamate [cytosol] + 0.2904 Glycine [cytosol] + 0.5185 glycogen [cytosol] + 0.046 GMP [cytosol] + 1e-06 Reduced glutathione [cytosol] + 59.276 H2O [cytosol] + 0.0663 L Histidine [cytosol] + 0.1927 L Isoleucine [cytosol] + 0.2964 L Leucine [cytosol] + 0.2862 L Lysine [cytosol] + 0.8079 Mannan [cytosol] + 0.0507 L Methionine [cytosol] + 1e-06 NAD+ [cytosol] + 6e-06 Phosphatidate yeast specific [cytosol] + 6e-05 Phosphatidylcholine yeast specific [cytosol] + 4.5e-05 phosphatidylethanolamine yeast specific [cytosol] + 0.1339 L Phenylalanine [cytosol] + 1e-06 Protoheme [mitochondria] + 0.1647 L Proline [cytosol] + 1.7e-05 phosphatidylserine yeast specific [cytosol] + 5.3e-05 phosphatidyl 1D myo inositol yeast specific [cytosol] + 1e-06 Ubiquinone 6 [mitochondria] + 0.00099 Riboflavin [cytosol] + 0.1854 L Serine [cytosol] + 0.02 Sulfate [cytosol] + 1e-06 5 6 7 8 Tetrahydrofolate [cytosol] + 1e-06 Thiamin triphosphate [cytosol] + 0.1914 L Threonine [cytosol] + 0.0234 Trehalose [cytosol] + 6.6e-05 triglyceride yeast specific [cytosol] + 0.0284 L Tryptophan [cytosol] + 0.102 L Tyrosine [cytosol] + 0.0599 UMP [cytosol] + 0.2646 L Valine [cytosol] + 0.0015 zymosterol [cytosol] => 59.276 ADP [cytosol] + 58.7 H [cytosol] + 59.305 Phosphate [cytosol] | several | - | - | -